One subsystem of EMBL GEMs Porphyromonas somerae KA00683, a genome-scale metabolic model of Porphyromonas somerae KA00683: 8 reactions and 7 genes.
The model file names no subsystems; reactions are grouped by the subsystem or pathway that their identifiers have in BiGG, VMH, KEGG or MetaCyc, so a group may be only a fragment of its pathway.

1. Calcium transport via ABC system, EC 3.6.3.8
   ATP [cytosol] + H2O [cytosol] + Calcium [extracellular space] → ADP [cytosol] + Calcium [cytosol] + H+ [cytosol] + Phosphate [cytosol]
   Genes: WP_060936006.1

2. Cytochrome oxidase bd (ubiquinol-8: 2 protons)
   2 H+ [cytosol] + 0.5 O2 [cytosol] + Ubiquinol-8 [cytosol] → H2O [cytosol] + Ubiquinone-8 [cytosol] + 2 H+ [extracellular space]
   Genes: WP_060935123.1 and WP_060935124.1

3. Cytochrome oxidase bd (ubiquinol-8: 2 protons) (periplasm)
   2 H+ [cytosol] + 0.5 O2 [cytosol] + Ubiquinol-8 [cytosol] → H2O [cytosol] + Ubiquinone-8 [cytosol] + 2 H+ [periplasm]
   Genes: WP_060935123.1 and WP_060935124.1

4. NADH dehydrogenase (ubiquinone-8 )
   H+ + NADH + Ubiquinone-8 → NAD+ + Ubiquinol-8  (cytosol)
   Genes: WP_060935281.1

5. Thioredoxin reductase (NADPH), EC 1.8.1.9
   H+ + NADPH + Oxidized thioredoxin → NADP+ + Reduced thioredoxin  (cytosol)
   Genes: WP_060935593.1 or WP_060935752.1 or (WP_060935178.1 and WP_060935752.1)

6. Cytochrome oxidase bd (menaquinol-8: 2 protons) (periplasm)
   2 H+ [cytosol] + Menaquinol 8 [cytosol] + 0.5 O2 [cytosol] → H2O [cytosol] + Menaquinone 8 [cytosol] + 2 H+ [periplasm]
   Genes: WP_060935123.1 and WP_060935124.1

7. Formate Dehydrogenase (menaquinone-8) (periplasm), EC 1.2.2.1
   2 H+ [cytosol] + Menaquinone 8 [cytosol] + Formate [periplasm] → CO2 [cytosol] + Menaquinol 8 [cytosol] + H+ [periplasm]

8. NADH dehydrogenase (menaquinone-8 & 0 protons)
   H+ + Menaquinone 8 + NADH → Menaquinol 8 + NAD+  (cytosol)
   Genes: WP_060935281.1

Genes: WP_060936006.1, WP_060935123.1, WP_060935124.1, WP_060935281.1, WP_060935593.1, WP_060935752.1, WP_060935178.1

Subsystem: Oxidative Phosphorylation